Inositol phosphate metabolism - Geobacter sp. SVR
KEGG pathway gev00562
Organism: Geobacter sp. SVR (Prokaryotes > Bacteria > Thermodesulfobacteriota > Geobacter)
The steps and any description are KEGG's general ones. This genome's genes are matched to them by orthology.
Class: Metabolism > Carbohydrate metabolism

Reactions
* 1D-myo-Inositol 3-phosphate => myo-Inositol. 1D-myo-Inositol 3-phosphate + H2O <=> myo-Inositol + Orthophosphate (R01187, EC 3.1.3.25). Catalysed by myo-inositol-1(or 4)-monophosphatase: hisN (GSVR_04930).
* Inositol 1-phosphate => myo-Inositol. Inositol 1-phosphate + H2O <=> myo-Inositol + Orthophosphate (R01185, EC 3.1.3.25). Catalysed by myo-inositol-1(or 4)-monophosphatase: hisN.
* Glycerone phosphate => D-Glyceraldehyde 3-phosphate. D-Glyceraldehyde 3-phosphate <=> Glycerone phosphate (R01015, EC 5.3.1.1). Catalysed by triosephosphate isomerase (TIM): tpi (GSVR_18530).
* myo-Inositol 4-phosphate => myo-Inositol. myo-Inositol 4-phosphate + H2O <=> myo-Inositol + Orthophosphate (R01186, EC 3.1.3.25). Catalysed by myo-inositol-1(or 4)-monophosphatase: hisN.
